Steroid biosynthesis in Yarrowia lipolytica
Subsystem of v4.1.2 (Halion1/dFBA-Y.lipo), a genome-scale metabolic model of Yarrowia lipolytica. It holds 25 reactions and 19 genes.

1. acyl-CoA:sterol acyltransferase (oleoyl-CoA:ergosterol), ER membrane, EC 2.3.1.26
   oleoyl-CoA + ergosterol ⇌ CoA + ergosteryl oleate  (endoplasmic reticulum membrane)
   Genes: YALI0F06578g
   Evidence: PMID 10672016
   Note: Reaction included due to orthology and bidirectional BLAST with S. cerevisiae gene, added by getModelFromHomology

2. acyl-CoA:sterol acyltransferase (palmitoleoyl-CoA:ergosterol), ER membrane, EC 2.3.1.26
   palmitoleoyl-CoA + ergosterol ⇌ CoA + ergosteryl palmitoleate  (endoplasmic reticulum membrane)
   Genes: YALI0F06578g
   Evidence: PMID 10672016
   Note: Reaction included due to orthology and bidirectional BLAST with S. cerevisiae gene, added by getModelFromHomology

3. C-s24 sterol reductase, EC 1.3.1.71
   ergosta-5,7,22,24(28)-tetraen-3beta-ol + H+ + NADPH → ergosterol + NADP(+)  (endoplasmic reticulum)
   Genes: YALI0D19206g
   Note: Reaction included due to orthology and bidirectional BLAST with S. cerevisiae gene, added by getModelFromHomology

4. lanosterol synthase, EC 5.4.99.7
   (S)-2,3-epoxysqualene → lanosterol  (cytoplasm)
   Genes: YALI0F04378g
   Note: Reaction included due to bidirectional BLAST with S. cerevisiae gene, added by getModelFromHomology

5. cytochrome P450 lanosterol 14-alpha-demethylase (NADP), EC 1.14.13.70, 1.6.2.4
   2 H+ + lanosterol + 3 NADPH + 3 oxygen → 4,4-dimethyl-5alpha-cholesta-8,14,24-trien-3beta-ol + formate + 4 H2O + 3 NADP(+)  (cytoplasm)
   Genes: YALI0B05126g and YALI0D04422g
   Evidence: PMID 10622712
   Note: Reaction included due to bidirectional BLAST with S. cerevisiae gene, added by getModelFromHomology

6. C-14 sterol reductase, EC 1.3.1.70
   4,4-dimethyl-5alpha-cholesta-8,14,24-trien-3beta-ol + H+ + NADPH → 14-demethyllanosterol + NADP(+)  (cytoplasm)
   Genes: YALI0B23298g
   Note: Reaction included due to orthology and bidirectional BLAST with S. cerevisiae gene, added by getModelFromHomology

7. C-4 sterol methyl oxidase (4,4-dimethylzymosterol), EC 1.14.13.72
   14-demethyllanosterol + 3 H+ + 3 NADPH + 3 oxygen → 4beta-methylzymosterol-4alpha-carboxylic acid + 4 H2O + 3 NADP(+)  (cytoplasm)
   Genes: YALI0F11297g
   Note: Reaction included due to bidirectional BLAST with S. cerevisiae gene, added by getModelFromHomology

8. C-3 sterol dehydrogenase (4-methylzymosterol), EC 1.1.1.170
   4beta-methylzymosterol-4alpha-carboxylic acid + NAD → 3-dehydro-4-methylzymosterol + CO2 + H+ + NADH  (cytoplasm)
   Genes: YALI0C22165g
   Note: Reaction included due to orthology and bidirectional BLAST with S. cerevisiae gene, added by getModelFromHomology

9. C-3 sterol keto reductase (4-methylzymosterol), EC 1.1.1.270
   3-dehydro-4-methylzymosterol + H+ + NADPH → 4alpha-methylzymosterol + NADP(+)  (cytoplasm)
   Genes: YALI0B17644g
   Note: Reaction included due to orthology and bidirectional BLAST with S. cerevisiae gene, added by getModelFromHomology

10. C-4 methyl sterol oxidase, EC 1.14.13.72
   4alpha-methylzymosterol + H+ + NADPH + oxygen → H2O + NADP(+) + zymosterol intermediate 1a  (cytoplasm)
   Genes: YALI0F11297g
   Note: Reaction included due to bidirectional BLAST with S. cerevisiae gene, added by getModelFromHomology

11. C-3 sterol dehydrogenase, EC 1.1.1.170
   NADP(+) + zymosterol intermediate 1c → CO2 + H+ + NADPH + zymosterol intermediate 2  (cytoplasm)
   Genes: YALI0C22165g
   Evidence: PMID 22194828
   Note: Reaction included due to orthology and bidirectional BLAST with S. cerevisiae gene, added by getModelFromHomology

12. C-3 sterol keto reductase (zymosterol), EC 1.1.1.270
   H+ + NADPH + zymosterol intermediate 2 → NADP(+) + zymosterol  (cytoplasm)
   Genes: YALI0B17644g
   Note: Reaction included due to orthology and bidirectional BLAST with S. cerevisiae gene, added by getModelFromHomology

13. S-adenosyl-methionine delta-24-sterol-c-methyltransferase, EC 2.1.1.41
   S-adenosyl-L-methionine + zymosterol → fecosterol + H+ + S-adenosyl-L-homocysteine  (cytoplasm)
   Genes: YALI0F08701g
   Note: Reaction included due to orthology and bidirectional BLAST with S. cerevisiae gene, added by getModelFromHomology

14. C-8 sterol isomerase, EC 5.-.-.-
   fecosterol → episterol  (cytoplasm)
   Genes: YALI0B17204g or YALI0E32065g
   Note: Reaction included due to orthology and bidirectional BLAST with S. cerevisiae gene, added by getModelFromHomology

15. C-5 sterol desaturase, EC 1.14.19.20
   episterol + H+ + NADPH + oxygen → ergosta-5,7,24(28)-trien-3beta-ol + 2 H2O + NADP(+)  (cytoplasm)
   Genes: YALI0D20878g
   Note: Reaction included due to orthology and bidirectional BLAST with S. cerevisiae gene, added by getModelFromHomology

16. C-22 sterol desaturase (NADP), EC 1.14.19.41
   ergosta-5,7,24(28)-trien-3beta-ol + H+ + NADPH + oxygen → ergosta-5,7,22,24(28)-tetraen-3beta-ol + 2 H2O + NADP(+)  (cytoplasm)
   Genes: YALI0A18062g
   Note: Reaction included due to orthology and bidirectional BLAST with S. cerevisiae gene, added by getModelFromHomology

17. C-4 methyl sterol oxidase, EC 1.14.13.72
   H+ + NADPH + oxygen + zymosterol intermediate 1a → 2 H2O + NADP(+) + zymosterol intermediate 1b  (cytoplasm)
   Genes: YALI0F11297g
   Note: Reaction included due to bidirectional BLAST with S. cerevisiae gene, added by getModelFromHomology

18. C-4 methyl sterol oxidase, EC 1.14.13.72
   H+ + NADPH + oxygen + zymosterol intermediate 1b → H2O + NADP(+) + zymosterol intermediate 1c  (cytoplasm)
   Genes: YALI0F11297g
   Evidence: PMID 22194828
   Note: Reaction included due to bidirectional BLAST with S. cerevisiae gene, added by getModelFromHomology

19. squalene epoxidase (NAD), EC 1.14.14.17
   H+ + NADH + oxygen + squalene → (S)-2,3-epoxysqualene + H2O + NAD  (endoplasmic reticulum)
   Genes: YALI0E15730g
   Evidence: PMID 10622712
   Note: Reaction included due to orthology and bidirectional BLAST with S. cerevisiae gene, added by getModelFromHomology

20. squalene epoxidase (NADP), EC 1.14.14.17
   H+ + NADPH + oxygen + squalene → (S)-2,3-epoxysqualene + H2O + NADP(+)  (endoplasmic reticulum)
   Genes: YALI0E15730g
   Evidence: PMID 10622712
   Note: Reaction included due to orthology and bidirectional BLAST with S. cerevisiae gene, added by getModelFromHomology

21. squalene synthase, EC 2.5.1.21
   2 farnesyl diphosphate + H+ + NADPH → 2 diphosphate + NADP(+) + squalene  (cytoplasm)
   Genes: YALI0A10076g
   Note: Reaction included due to orthology and bidirectional BLAST with S. cerevisiae gene, added by getModelFromHomology

22. ergosteryl ester hydrolase (16:1), lipid particle, EC 3.1.1.13
   ergosteryl palmitoleate + H2O → ergosterol + H+ + palmitoleate  (lipid particle)
   Genes: YALI0E00528g or YALI0E32035g
   Evidence: PMID 16835446, 14640980
   Note: Reaction included due to orthology and bidirectional BLAST with S. cerevisiae gene, added by getModelFromHomology

23. ergosteryl ester hydrolase (18:1), lipid particle, EC 3.1.1.13
   H2O + ergosteryl oleate → ergosterol + H+ + oleate  (lipid particle)
   Genes: YALI0E00528g or YALI0E32035g
   Evidence: PMID 16835446, 14640980
   Note: Reaction included due to orthology and bidirectional BLAST with S. cerevisiae gene, added by getModelFromHomology

24. PC phospholipase A2, lipid particle, EC 3.1.1.3
   H2O + phosphatidylcholine → H+ + fatty acid + 1-acylglycerophosphocholine  (lipid particle)
   Genes: YALI0F10010g
   Evidence: PMID 22345606
   Note: Reaction included due to bidirectional BLAST with S. cerevisiae gene, collapsed lipid metabolism

25. PE phospholipase A2, lipid particle, EC 3.1.1.3
   H2O + phosphatidylethanolamine → H+ + fatty acid + 1-acylglycerophosphoethanolamine  (lipid particle)
   Genes: YALI0F10010g
   Evidence: PMID 22345606
   Note: Reaction included due to bidirectional BLAST with S. cerevisiae gene, collapsed lipid metabolism